# Flagellar assembly - Salmonella enterica subsp. enterica serovar Typhimurium 798
KEGG pathway sef02040
Organism: Salmonella enterica subsp. enterica serovar Typhimurium 798 (Prokaryotes > Bacteria > Enterobacteria > Salmonella)
The steps and any description are KEGG's general ones. This genome's genes are matched to them by orthology.
Class: Cellular Processes > Cell motility

## Genes
- fliE (UMN798_2076): flagellar hook-basal body complex protein FliE [K02408]
- fliF (UMN798_2078): flagellar basal-body M-ring protein [K02409]
- fliG (UMN798_2079): flagellar motor switch protein FliG [K02410]
- fliH (UMN798_2080): flagellar assembly protein FliH [K02411]
- fliI (UMN798_2081): flagellum-specific ATP synthase [K02412; EC 7.4.2.8]
- fliJ (UMN798_2082): flagellar biosynthesis protein [K02413]
- fliK (UMN798_2083): flagellar hook-length control protein [K02414]
- fliL (UMN798_2084): flagella biosynthesis protein [K02415]
- fliM (UMN798_2085): flagellar motor switch protein FliM [K02416]
- fliN (UMN798_2086): flagellar motor switch protein FliN [K02417]
- fliO (UMN798_2087): flagellar biosynthesis protein [K02418]
- fliP (UMN798_2088): flagellar biosynthetic protein FliP [K02419]
- fliQ (UMN798_2089): flagellar biosynthetic protein FliQ [K02420]
- fliR (UMN798_2090): flagellar biosynthetic protein FliR [K02421]
- flhE (UMN798_2017): flagellar protein FlhE precursor [K03516]
- flhA (UMN798_2018): flagellar biosynthesis protein FlhA [K02400]
- flhB (UMN798_2019): flagellar biosynthetic protein FlhB [K02401]
- flgA (UMN798_1220): flagellar basal body P-ring protein FlgA precursor [K02386]
- flgB (UMN798_1221): putative flagellar basal-body rod protein FlgB (proximal rod protein) [K02387]
- flgC (UMN798_1222): putative flagellar basal-body rod protein FlgC (proximal rod protein) [K02388]
- flgD (UMN798_1223): flagellar hook formation protein FlgD [K02389]
- flgE (UMN798_1224): flagellar hook protein FlgE [K02390]
- flgF (UMN798_1225): putative flagellar basal-body rod protein FlgF (proximal rod protein) [K02391]
- flgG (UMN798_1226): flagellar basal-body rod protein FlgG (distal rod protein) [K02392]
- flgH (UMN798_1227): Flagellar L-ring protein precursor [K02393]
- flgI (UMN798_1228): Flagellar P-ring protein precursor [K02394]
- flgJ (UMN798_1229): flagellar protein FlgJ [K02395]
- flgK (UMN798_1230): flagellar hook-associated protein 1 [K02396]
- flgL (UMN798_1231): flagellar hook-associated protein 3 [K02397]
- fliC (UMN798_2067): flagellin [K02406]
- flaG (UMN798_3007): flagellin [K02406]
- fliD (UMN798_2069): flagellar hook associated protein (FliD) [K02407]
- fliS (UMN798_2070): flagellar protein FliS [K02422]
- fliT (UMN798_2071): flagellar protein FliT [K02423]
- motA (UMN798_2028): motility protein A [K02556]
- motB (UMN798_2027): motility protein B [K02557]
- flgM (UMN798_1219): negative regulator of flagellin synthesis (anti-sigma factor) [K02398]
- flgN (UMN798_1218): flagella synthesis protein FlgN [K02399]
- fliY (UMN798_2061): cystine-binding periplasmic protein (FliY) [K02424]
- fliZ (UMN798_2062): FliZ protein [K02425]
- rpoD (UMN798_3493): RNA polymerase sigma-70 factor [K03086]
- flhD (UMN798_2030): Transcriptional activator flhD [K02403]
- flhC (UMN798_2029): flagellar transcriptional activator [K02402]
- rpoN (UMN798_3612): RNA polymerase sigma-54 factor (sigma-N) [K03092]
- fliA (UMN798_2063): RNA polymerase sigma transcription factor for flagellar operon [K02405]
